One subsystem of AOryzifermentans (Anna-cell/mimeco), a genome-scale metabolic model of an organism or community that the file does not name: 3 reactions and 5 genes.

1. 3-oxoadipate:NAD+ oxidoreductase, EC 1.3.1.32
   H+ + NADH + Maleylacetate => NAD + 3-Oxoadipate  (cytosol)
   Genes: WP_006116615.1 or WP_063353568.1 or WP_089179393.1 or WP_089179402.1 or WP_089179531.1
   KEGG R02988; MetaNetX MNXR107871

2. 3-oxoadipate:NADP+ oxidoreductase, EC 1.3.1.32
   H+ + NADPH + Maleylacetate => NADP + 3-Oxoadipate  (cytosol)
   Genes: WP_006116615.1 or WP_063353568.1 or WP_089179393.1 or WP_089179402.1 or WP_089179531.1
   KEGG R02989; MetaNetX MNXR107872

3. maleylacetate reductase, EC 1.3.1.32
   H+ + NADH + 5-Methylmaleylacetate => NAD + 2-Methyl-3-oxoadipate  (cytosol)
   Genes: WP_006116615.1 or WP_063353568.1 or WP_089179393.1 or WP_089179402.1 or WP_089179531.1

Genes: WP_006116615.1, WP_063353568.1, WP_089179393.1, WP_089179402.1, WP_089179531.1

Subsystem: gamma-hexachlorocyclohexane degradation